model_spneumoniaeR6 (BioSystemsUM/BioISO): Pentose phosphate pathway
Organism: an organism or community that the file does not name
16 reactions and 19 genes.

1. 2-Deoxy-D-ribose1-phosphate<=>2-Deoxy-D-ribose5-phosphate, EC 5.4.2.7
   2-Deoxy-D-ribose 1-phosphate <=> 2-Deoxy-D-ribose 5-phosphate  (cytoplasmic)
   Genes: deoB [spr0732]
   KEGG R02749

2. 2-Deoxy-D-ribose5-phosphate<=>D-Glyceraldehyde3-phosphate+Acetaldehyde, EC 4.1.2.4
   2-Deoxy-D-ribose 5-phosphate <=> D-Glyceraldehyde 3-phosphate + Acetaldehyde  (cytoplasmic)
   Genes: deoC [spr0745]
   KEGG R01066

3. beta-D-Fructose1,6-bisphosphate<=>Glyceronephosphate+D-Glyceraldehyde3-phosphate, EC 4.1.2.13
   beta-D-Fructose 1,6-bisphosphate <=> D-Glyceraldehyde 3-phosphate + Glycerone phosphate  (cytoplasmic)
   Genes: fba [spr0530]
   KEGG R01070

4. D-Ribose5-phosphate+D-Xylulose5-phosphate<=>Sedoheptulose7-phosphate+D-Glyceraldehyde3-phosphate, EC 2.2.1.1
   D-Xylulose 5-phosphate + D-Ribose 5-phosphate <=> D-Glyceraldehyde 3-phosphate + Sedoheptulose 7-phosphate  (cytoplasmic)
   Genes: tktN [spr1937] or tktA [spr1841] or tktC [spr1936]
   KEGG R01641

5. beta-D-Fructose6-phosphate+D-Glyceraldehyde3-phosphate<=>D-Erythrose4-phosphate+D-Xylulose5-phosphate, EC 2.2.1.1
   D-Glyceraldehyde 3-phosphate + beta-D-Fructose 6-phosphate <=> D-Erythrose 4-phosphate + D-Xylulose 5-phosphate  (cytoplasmic)
   Genes: tktN [spr1937]
   KEGG R01830

6. D-Ribulose5-phosphate<=>D-Xylulose5-phosphate, EC 5.1.3.1
   D-Ribulose 5-phosphate <=> D-Xylulose 5-phosphate  (cytoplasmic)
   Genes: rpe [spr1797]
   KEGG R01529

7. Sedoheptulose7-phosphate+D-Glyceraldehyde3-phosphate<=>D-Erythrose4-phosphate+beta-D-Fructose6-phosphate, EC 2.2.1.2
   D-Glyceraldehyde 3-phosphate + Sedoheptulose 7-phosphate <=> D-Erythrose 4-phosphate + beta-D-Fructose 6-phosphate  (cytoplasmic)
   Genes: talC [spr0233]
   KEGG R01827

8. ATP+beta-D-Fructose6-phosphate=>ADP+beta-D-Fructose1,6-bisphosphate, EC 2.7.1.11
   beta-D-Fructose 6-phosphate + ATP => ADP + beta-D-Fructose 1,6-bisphosphate  (cytoplasmic)
   Genes: pfkA [spr0796] or fruB [spr0779] or lacC [spr1074]
   KEGG R04779

9. alpha-D-Glucose6-phosphate<=>beta-D-Fructose6-phosphate, EC 5.3.1.9
   alpha-D-Glucose 6-phosphate <=> beta-D-Fructose 6-phosphate  (cytoplasmic)
   Genes: pgi [spr1882]
   KEGG R02740

10. alpha-D-Glucose6-phosphate<=>beta-D-Glucose6-phosphate, EC 5.1.3.15, 5.3.1.9
   alpha-D-Glucose 6-phosphate <=> beta-D-Glucose 6-phosphate  (cytoplasmic)
   Genes: pgi [spr1882]
   KEGG R02739

11. beta-D-Glucose6-phosphate+NADP+=>D-Glucono-1,5-lactone6-phosphate+NADPH+H+, EC 1.1.1.49
   NADP+ + beta-D-Glucose 6-phosphate => H+ + D-Glucono-1,5-lactone 6-phosphate + NADPH  (cytoplasmic)
   Genes: zwf [spr1122]
   KEGG R02736

12. D-Glucono-1,5-lactone6-phosphate+H2O=>6-Phospho-D-gluconate, EC 3.1.1.31
   H2O + D-Glucono-1,5-lactone 6-phosphate => 6-Phospho-D-gluconate  (cytoplasmic)
   Genes: spr1358
   KEGG R02035

13. 6-Phospho-D-gluconate+NADP+=>D-Ribulose5-phosphate+CO2+NADPH+H+, EC 1.1.1.44
   NADP+ + 6-Phospho-D-gluconate => D-Ribulose 5-phosphate + H+ + NADPH + CO2  (cytoplasmic)
   Genes: gnd [spr0335]
   KEGG R01528

14. D-Ribulose5-phosphate<=>D-Ribose5-phosphate
   D-Ribulose 5-phosphate <=> D-Ribose 5-phosphate  (cytoplasmic)
   Genes: spr0731
   KEGG R01056

15. ATP+D-Ribose5-phosphate=>AMP+5-Phospho-alpha-D-ribose1-diphosphate, EC 2.7.6.1
   ATP + D-Ribose 5-phosphate => 5-Phospho-alpha-D-ribose 1-diphosphate + AMP  (cytoplasmic)
   Genes: prsA [spr0028] or prs [spr1002]
   KEGG R01049

16. D-Ribose5-phosphate<=>alpha-D-Ribose1-phosphate, EC 5.4.2.2, 5.4.2.7
   D-Ribose 5-phosphate <=> alpha-D-Ribose 1-phosphate  (cytoplasmic)
   Genes: pgm [spr1351] or deoB [spr0732]
   KEGG R01057

Genes: zwf, spr0731, gnd, rpe, pfkA, fruB, lacC, prsA, prs, fba, pgm, deoB, tktN, tktA, tktC, pgi, spr1358, deoC, talC